ModelinRefCondition_phpyr_c (bgoli/cbmpy-dev): Terpenoid backbone biosynthesis
Organism: an organism or community that the file does not name
3 reactions.
The model file names no subsystems; reactions are grouped by the subsystem or pathway that their identifiers have in BiGG, VMH, KEGG or MetaCyc, so a group may be only a fragment of its pathway.

1. 2C-methyl-D-erythritol 2,4 cyclodiphosphate dehydratase
   NADPH + 2-C-methyl-D-erythritol 2,4-cyclodiphosphate → H2O + NADP+ + 1-hydroxy-2-methyl-2-(E)-butenyl 4-diphosphate  (cytosol)

2. 1-hydroxy-2-methyl-2-(E)-butenyl 4-diphosphate reductase (ipdp), EC 1.17.1.2
   H+ + NADPH + 1-hydroxy-2-methyl-2-(E)-butenyl 4-diphosphate → H2O + NADP+ + Isopentenyl diphosphate  (cytosol)

3. 1-hydroxy-2-methyl-2-(E)-butenyl 4-diphosphate reductase (dmpp), EC 1.17.1.2
   H+ + NADPH + 1-hydroxy-2-methyl-2-(E)-butenyl 4-diphosphate → H2O + NADP+ + Dimethylallyl diphosphate  (cytosol)